One subsystem of GCA_000010425.1 (dienerlab/2026_strain_course), a genome-scale metabolic model of an organism or community that the file does not name: 20 reactions and 5 genes.

reaction | equation | compartment | EC | gene rule | PMID
Ethanol:NAD+ oxidoreductase | NAD + Ethanol <-> H+ + NADH + Acetaldehyde | cytosol | 1.1.1.1 | AP009256_1_330 or AP009256_1_414 | -
acetaldehyde:NAD+ oxidoreductase (CoA-acetylating) | NAD + CoA + Acetaldehyde <-> H+ + NADH + Acetyl-CoA | cytosol | 1.2.1.10 | AP009256_1_330 | -
Glycerol:NAD+ oxidoreductase | NAD + Glycerol <-> H+ + NADH + D-Glyceraldehyde | cytosol | 1.1.1.1 | AP009256_1_1184 or AP009256_1_1451 or AP009256_1_330 or AP009256_1_414 or AP009256_1_906 | -
butanal:NAD+ oxidoreductase (CoA-acylating) | NAD + CoA + Butanal <-> H+ + NADH + Butyryl-CoA | cytosol | 1.2.1.10 | AP009256_1_330 | -
Retinol:NAD+ oxidoreductase | NAD + Retinol <-> H+ + NADH + Retinal | cytosol | 1.1.1.1 | AP009256_1_330 or AP009256_1_414 | -
(R)-Mevalonate:NAD+ oxidoreductase | NADH + Mevaldate -> NAD + Mevalonic acid | cytosol | 1.1.1.1 | AP009256_1_330 or AP009256_1_414 | -
Propane-1,3-diol:NAD+ 1-oxidoreductase | H+ + NADH + Propanal <-> NAD + Optal | cytosol | 1.1.1.1 | AP009256_1_330 or AP009256_1_414 | -
Phenylethylalcohol:NAD+ oxidoreductase | NAD + 2-phenylethanol <-> H+ + NADH + alpha-Tolualdehyde | cytosol | 1.1.1.1 | AP009256_1_330 or AP009256_1_414 | -
4-Hydroxyphenylethanol:NAD+ oxidoreductase | NAD + Tyrosol <-> H+ + NADH + 4-Hydroxyphenylacetaldehyde | cytosol | 1.1.1.1 | AP009256_1_330 or AP009256_1_414 | -
rxn03282 | NAD + 5beta-Cholestane-3alpha,7alpha,26-triol <-> H+ + NADH + 3alpha,7alpha-Dihydroxy-5beta-cholestan-26-al | cytosol | 1.1.1.1 | AP009256_1_330 or AP009256_1_414 | -
3,4-Dihydroxyphenylethyleneglycol:NAD+ oxidoreductase | NAD + 3,4-Dihydroxyphenylethyleneglycol <-> H+ + NADH + 3,4-Dihydroxymandelaldehyde | cytosol | 1.1.1.1 | AP009256_1_330 or AP009256_1_414 | -
3-Methylbutanol:NAD(P) oxidoreductase | NAD + Isoamyl alcohol <-> H+ + NADH + 3-Methylbutanal | cytosol | 1.1.1.1 | AP009256_1_330 or AP009256_1_414 | -
1-hydroxymethylnaphthalene:NAD+ oxidoreductase | NAD + 1-Naphthalenemethanol <-> H+ + NADH + 1-Naphthaldehyde | cytosol | 1.1.1.1 | AP009256_1_330 or AP009256_1_414 | -
(2-naphthyl)methanol:NAD+ oxidoreductase | NAD + (2-Naphthyl)methanol <-> H+ + NADH + 2-Naphthaldehyde | cytosol | 1.1.1.1 | AP009256_1_330 or AP009256_1_414 | -
Trichloroethanol:NAD+ oxidoreductase | H+ + NADH + Chloral hydrate -> H2O + NAD + Trichloroethanol | cytosol | 1.1.1.1 | AP009256_1_330 or AP009256_1_414 | -
alcophosphamide:NAD+ oxidoreductase | H+ + NADH + Aldophosphamide <-> NAD + Alcophosphamide | cytosol | 1.1.1.1 | AP009256_1_330 or AP009256_1_414 | -
2-phenyl-1,3-propanediol monocarbamate:NAD+ oxidoreductase | NAD + 2-Phenyl-1,3-propanediol monocarbamate <-> H+ + NADH + 3-Carbamoyl-2-phenylpropionaldehyde | cytosol | 1.1.1.1 | AP009256_1_330 or AP009256_1_414 | -
4-hydroxy-5-phenyltetrahydro-1,3-oxazin-2-one:NAD+ oxidoreductase | NAD + 4-Hydroxy-5-phenyltetrahydro-1,3-oxazin-2-one <-> H+ + NADH + 5-Phenyl-1,3-oxazinane-2,4-dione | cytosol | 1.1.1.1 | AP009256_1_330 or AP009256_1_414 | -
trans-3-Chloro-2-propene-1-ol:NAD+ oxidoreductase | NAD + trans-3-Chloro-2-propene-1-ol <-> H+ + NADH + 3-Chloroallyl aldehyde | cytosol | 1.1.1.1 | AP009256_1_330 or AP009256_1_414 | -
cis-3-Chloro-2-propene-1-ol:NAD+ oxidoreductase | NAD + cis-3-Chloro-2-propene-1-ol <-> H+ + NADH + cis-3-Chloroallyl aldehyde | cytosol | 1.1.1.1 | AP009256_1_330 or AP009256_1_414 | -

Genes: AP009256_1_330, AP009256_1_414, AP009256_1_1184, AP009256_1_1451, AP009256_1_906

Subsystem: ethanol degradation I